filtered-Reactions.tbl (DriesClose/Validation-PaRMMoSaHN): glycerophosphodiester degradation
Organism: an organism or community that the file does not name
12 reactions and 3 genes.

1. sn-Glycero-3-phosphocholine glycerophosphohydrolase (rxn00758_c0), EC 3.1.4.2
   H2O + Glycerophosphocholine -> H+ + Glycerol-3-phosphate + Choline  (cytosol)
   Genes: KDHFCO_00410 or KDHFCO_09875

2. glycerol-3-phosphate dehydrogenase (menaquinone 7) (rxn05739_c0), EC 1.1.5.3
   Glycerol-3-phosphate + Menaquinone 7 -> Glycerone-phosphate + mql7  (cytosol)
   Genes: KDHFCO_05760

3. sn-glycerol 3-phosphate:ubiquinone-8 oxidoreductase (rxn08556_c0), EC 1.1.5.3
   Glycerol-3-phosphate + Ubiquinone-8 -> Glycerone-phosphate + Ubiquinol-8  (cytosol)
   Genes: KDHFCO_05760

4. glycerol-3-phosphate dehydrogenase (menaquinone-8) (rxn08557_c0), EC 1.1.5.3
   Glycerol-3-phosphate + Menaquinone 8 -> Glycerone-phosphate + Menaquinol 8  (cytosol)
   Genes: KDHFCO_05760

5. anaerobic glycerol-3-phosphate dehydrogenase (rxn08558_c0), EC 1.1.5.3
   Glycerol-3-phosphate + 2-Demethylmenaquinone 8 -> Glycerone-phosphate + 2-Demethylmenaquinol 8  (cytosol)
   Genes: KDHFCO_05760

6. glycerol-3-phosphate dehydrogenase (methylmenaquinone 7) (rxn13709_c0), EC 1.1.5.3
   Glycerol-3-phosphate + methylmenaquinone 7 -> Glycerone-phosphate + methymenaquinol 7  (cytosol)
   Genes: KDHFCO_05760

7. sn-glycerol 3-phosphate:ubiquinone oxidoreductase (rxn14017_c0), EC 1.1.5.3
   Glycerol-3-phosphate + Q -> Glycerone-phosphate + QH2  (cytosol)
   Genes: KDHFCO_05760

8. sn-glycerol 3-phosphate:quinone oxidoreductase (rxn14229_c0), EC 1.1.5.3
   Glycerol-3-phosphate + Chinone -> Glycerone-phosphate + Quinol  (cytosol)
   Genes: KDHFCO_05760

9. 1-(sn-glycero-3-phospho)-1D-myo-inositol glycerophosphohydrolase (rxn00889_c0), EC 3.1.4.46
   H2O + sn-glycero-3-Phospho-1-inositol -> H+ + Glycerol-3-phosphate + L-Inositol  (cytosol)
   Genes: KDHFCO_00410

10. sn-Glycero-3-phosphoethanolamine glycerophosphohydrolase (rxn01073_c0), EC 3.1.4.2
   H2O + Glycerophosphoethanolamine -> H+ + Glycerol-3-phosphate + Aminoethanol  (cytosol)
   Genes: KDHFCO_00410 or KDHFCO_09875

11. Glycerophosphodiester phosphodiesterase (Glycerophosphoserine) (rxn08668_c0), EC 3.1.4.46
   H2O + Glycerophosphoserine -> H+ + L-Serine + Glycerol-3-phosphate  (cytosol)
   Genes: KDHFCO_00410

12. Glycerophosphodiester phosphodiesterase (Glycerophosphoglycerol) (rxn08669_c0), EC 3.1.4.46
   H2O + Glycerophosphoglycerol -> H+ + Glycerol-3-phosphate + Glycerol  (cytosol)
   Genes: KDHFCO_00410